Microbial metabolism in diverse environments - Pseudomonas sp. NyZ201 (part 2 of 2)
KEGG pathway psny01120
Organism: Pseudomonas sp. NyZ201 (Prokaryotes > Bacteria > other Gammaproteobacteria > Pseudomonas)
The steps and any description are KEGG's general ones. This genome's genes are matched to them by orthology.
Only part of this genome's gene assignments is listed here.

## Further reactions
- Succinate semialdehyde <=> Succinate. Succinate semialdehyde + NAD+ + H2O <=> Succinate + NADH + H+ (R00713, EC 1.2.1.16, 1.2.1.24). Catalysed by succinate-semialdehyde dehydrogenase / glutarate-semialdehyde dehydrogenase: gabD; succinate-semialdehyde dehydrogenase: ACPFMA_17490.
- Succinate semialdehyde <=> Succinate. Succinate semialdehyde + NADP+ + H2O <=> Succinate + NADPH + H+ (R00714, EC 1.2.1.16, 1.2.1.79). Catalysed by succinate-semialdehyde dehydrogenase / glutarate-semialdehyde dehydrogenase: gabD; succinate-semialdehyde dehydrogenase: ACPFMA_17490.
- 4-Methylcatechol <=> 3-Methyl-cis,cis-hexadienedioate. 4-Methylcatechol + Oxygen <=> 3-Methyl-cis,cis-hexadienedioate (R05299, EC 1.13.11.1). Catalysed by catechol 1,2-dioxygenase: catA.
- 3-Methyl-cis,cis-hexadienedioate <=> 3-Methylmuconolactone (R09229, EC 5.5.1.1). Catalysed by muconate cycloisomerase: ACPFMA_17750.
- L-Glutamate <=> L-Glutamine. 2 L-Glutamate + NADP+ <=> L-Glutamine + 2-Oxoglutarate + NADPH + H+ (R00114, EC 1.4.1.13). Catalysed by glutamate synthase (NADPH) large chain: gltB.
- 2-Oxoglutarate <=> Succinyl-CoA. 2-Oxoglutarate + CoA + NAD+ <=> Succinyl-CoA + CO2 + NADH + H+ (R08549, EC 1.2.1.105). Catalysed by dihydrolipoyl dehydrogenase: lpdA; 2-oxoglutarate dehydrogenase E2 component (dihydrolipoamide succinyltransferase): odhB (ACPFMA_19035).
- 4-Aminobutanoate <=> Succinate semialdehyde. 4-Aminobutanoate + 2-Oxoglutarate <=> Succinate semialdehyde + L-Glutamate (R01648, EC 2.6.1.19). Catalysed by 5-aminovalerate/4-aminobutyrate aminotransferase: gabT.
- L-Glutamate <=> L-Glutamyl-tRNA(Glu). tRNA(Glu) + L-Glutamate + ATP <=> L-Glutamyl-tRNA(Glu) + Diphosphate + AMP (R05578, EC 6.1.1.17). Catalysed by glutamyl-tRNA synthetase: gltX (ACPFMA_08135).
- L-Glutamyl-tRNA(Glu) <=> (S)-4-Amino-5-oxopentanoate. L-Glutamyl-tRNA(Glu) + NADPH + H+ <=> (S)-4-Amino-5-oxopentanoate + tRNA(Glu) + NADP+ (R04109, EC 1.2.1.70). Catalysed by glutamyl-tRNA reductase: hemA (ACPFMA_24775).
- 5-Aminolevulinate <=> Porphobilinogen. 2 5-Aminolevulinate <=> Porphobilinogen + 2 H2O (R00036, EC 4.2.1.24). Catalysed by porphobilinogen synthase: hemB (ACPFMA_00950).
- Porphobilinogen <=> Hydroxymethylbilane. 4 Porphobilinogen + H2O <=> Hydroxymethylbilane + 4 Ammonia (R00084, EC 2.5.1.61). Catalysed by hydroxymethylbilane synthase: hemC (ACPFMA_00845).
- Uroporphyrinogen III <=> Precorrin 2. 2 S-Adenosyl-L-methionine + Uroporphyrinogen III <=> 2 S-Adenosyl-L-homocysteine + Precorrin 2 (R03194, EC 2.1.1.107). Catalysed by uroporphyrin-III C-methyltransferase / precorrin-2 dehydrogenase / sirohydrochlorin ferrochelatase: cysG (ACPFMA_10345).
- Precorrin 2 <=> Sirohydrochlorin. Precorrin 2 + NAD+ <=> Sirohydrochlorin + NADH + H+ (R03947, EC 1.3.1.76). Catalysed by uroporphyrin-III C-methyltransferase / precorrin-2 dehydrogenase / sirohydrochlorin ferrochelatase: cysG.
- Isocitrate <=> Glyoxylate. Isocitrate <=> Succinate + Glyoxylate (R00479, EC 4.1.3.1). Catalysed by isocitrate/methylisocitrate lyase: aceA.
- 3-Phospho-D-glycerate <=> 3-Phosphonooxypyruvate. 3-Phospho-D-glycerate + NAD+ <=> 3-Phosphonooxypyruvate + NADH + H+ (R01513, EC 1.1.1.95). Catalysed by D-3-phosphoglycerate dehydrogenase / 2-oxoglutarate reductase: serA (ACPFMA_01205), ACPFMA_17185.
- L-Serine <=> O-Acetyl-L-serine. L-Serine + Acetyl-CoA <=> O-Acetyl-L-serine + CoA (R00586, EC 2.3.1.30). Catalysed by serine O-acetyltransferase: cysE (ACPFMA_24035), epsC (ACPFMA_27800).
- 2-Phospho-D-glycerate <=> 3-Phospho-D-glycerate (R01518, EC 5.4.2.12). Catalysed by 2,3-bisphosphoglycerate-independent phosphoglycerate mutase: gpmI (ACPFMA_26945).
- alpha-D-Glucose 6-phosphate <=> beta-D-Fructose 6-phosphate (R02740, EC 5.3.1.9). Catalysed by glucose-6-phosphate isomerase: pgi.
- Toluate <=> cis-1,2-Dihydroxy-4-methylcyclohexa-3,5-diene-1-carboxylate. Toluate + Oxygen + NADPH + H+ <=> cis-1,2-Dihydroxy-4-methylcyclohexa-3,5-diene-1-carboxylate + NADP+ (R05291, EC 1.14.12.-). Catalysed by benzoate/toluate 1,2-dioxygenase subunit alpha: benA; benzoate/toluate 1,2-dioxygenase subunit beta: benB; benzoate/toluate 1,2-dioxygenase reductase component: benC.
- Homogentisate <=> 4-Maleylacetoacetate. Homogentisate + Oxygen <=> 4-Maleylacetoacetate (R02519, EC 1.13.11.5). Catalysed by homogentisate 1,2-dioxygenase: hmgA (ACPFMA_04880).
- 4-Maleylacetoacetate <=> 4-Fumarylacetoacetate (R03181, EC 5.2.1.2). Catalysed by maleylacetoacetate isomerase: maiA (ACPFMA_04890).
- 4-Hydroxybenzoate <=> Phenol. 4-Hydroxybenzoate <=> Phenol + CO2 (R01238, EC 4.1.1.61). Catalysed by flavin prenyltransferase: ubiX (ACPFMA_03480).
- 3,4-Dihydroxybenzoate <=> 3-Carboxy-cis,cis-muconate. 3,4-Dihydroxybenzoate + Oxygen <=> 3-Carboxy-cis,cis-muconate (R01631, EC 1.13.11.3). Catalysed by protocatechuate 3,4-dioxygenase, alpha subunit: pcaG (ACPFMA_25270); protocatechuate 3,4-dioxygenase, beta subunit: pcaH (ACPFMA_25275).
- Formate <=> CO2. Formate + NAD+ <=> H+ + CO2 + NADH (R00519, EC 1.17.1.9). Catalysed by formate dehydrogenase major subunit: fdnG (ACPFMA_11485); formate dehydrogenase iron-sulfur subunit: fdxH (ACPFMA_11480).
- 4-Hydroxybenzoate <=> 3,4-Dihydroxybenzoate. 4-Hydroxybenzoate + Oxygen + NADPH + H+ <=> 3,4-Dihydroxybenzoate + NADP+ + H2O (R01298, EC 1.14.13.2). Catalysed by p-hydroxybenzoate 3-monooxygenase: pobA (ACPFMA_27580).
- 4-Hydroxybenzoate <=> 4-Hydroxybenzoyl-CoA. 4-Hydroxybenzoyl-CoA + H2O <=> 4-Hydroxybenzoate + CoA (R01301, EC 3.1.2.23). Catalysed by 4-hydroxybenzoyl-CoA thioesterase: ybgC (ACPFMA_22235).
- Benzoate <=> (1R,6S)-1,6-Dihydroxycyclohexa-2,4-diene-1-carboxylate. Benzoate + NADPH + H+ + Oxygen <=> (1R,6S)-1,6-Dihydroxycyclohexa-2,4-diene-1-carboxylate + NADP+ (R05622, EC 1.14.12.10). Catalysed by benzoate/toluate 1,2-dioxygenase subunit alpha: benA; benzoate/toluate 1,2-dioxygenase subunit beta: benB; benzoate/toluate 1,2-dioxygenase reductase component: benC.
- Methylamine <=> Formaldehyde. Methylamine + H2O + 2 Amicyanin <=> Formaldehyde + Ammonia + 2 Reduced amicyanin + 2 H+ (R00606, EC 1.4.9.1). Catalysed by quinohemoprotein amine dehydrogenase: peaA (ACPFMA_24545).
- Formaldehyde <=> Formate. Formaldehyde + NAD+ + H2O <=> Formate + NADH + H+ (R00604, EC 1.2.1.46). Catalysed by glutathione-independent formaldehyde dehydrogenase: fdhA (ACPFMA_02140).
- S-Formylglutathione <=> Formate. S-Formylglutathione + H2O <=> Formate + Glutathione (R00527, EC 3.1.2.12). Catalysed by S-formylglutathione hydrolase: fghA (ACPFMA_22545).
- Formaldehyde <=> 5,10-Methylenetetrahydromethanopterin. 5,6,7,8-Tetrahydromethanopterin + Formaldehyde <=> 5,10-Methylenetetrahydromethanopterin + H2O (R08058, EC 4.2.1.147). Catalysed by 5,6,7,8-tetrahydromethanopterin hydro-lyase: fae (ACPFMA_17425).
- L-Aspartate 4-semialdehyde <=> (2S,4S)-4-Hydroxy-2,3,4,5-tetrahydrodipicolinate. L-Aspartate 4-semialdehyde + Pyruvate <=> (2S,4S)-4-Hydroxy-2,3,4,5-tetrahydrodipicolinate + H2O (R10147, EC 4.3.3.7). Catalysed by 4-hydroxy-tetrahydrodipicolinate synthase: dapA (ACPFMA_14195).
- 2-Oxohept-3-enedioate <=> 2,4-Dihydroxyhept-2-enedioate. 2-Oxohept-3-enedioate + H2O <=> 2,4-Dihydroxyhept-2-enedioate (R04132, EC 4.2.1.-). Catalysed by 2-oxo-hept-3-ene-1,7-dioate hydratase: hpaH (ACPFMA_18030).
- 3-Hydroxypimeloyl-CoA <=> 3-Oxopimeloyl-CoA. 3-Hydroxypimeloyl-CoA + NAD+ <=> 3-Oxopimeloyl-CoA + NADH + H+ (R05305, EC 1.1.1.35). Catalysed by 3-hydroxyacyl-CoA dehydrogenase / enoyl-CoA hydratase / 3-hydroxybutyryl-CoA epimerase / enoyl-CoA isomerase: fadB.
- 3-Oxopimeloyl-CoA <=> Glutaryl-CoA. 3-Oxopimeloyl-CoA + CoA <=> Glutaryl-CoA + Acetyl-CoA (R05586, EC 2.3.1.16). Catalysed by acetyl-CoA acyltransferase: ACPFMA_12000.
- Xanthine <=> Urate. Xanthine + NAD+ + H2O <=> Urate + NADH + H+ (R02103, EC 1.17.1.4). Catalysed by xanthine dehydrogenase large subunit: xdhB (ACPFMA_19380).
- 5-Hydroxyisourate <=> 5-Hydroxy-2-oxo-4-ureido-2,5-dihydro-1H-imidazole-5-carboxylate. 5-Hydroxyisourate + H2O <=> 5-Hydroxy-2-oxo-4-ureido-2,5-dihydro-1H-imidazole-5-carboxylate (R06601, EC 3.5.2.17). Catalysed by 5-hydroxyisourate hydrolase: uraH (ACPFMA_19405).
- (S)-Allantoin <=> Allantoate. (S)-Allantoin + H2O <=> Allantoate (R02425, EC 3.5.2.5). Catalysed by allantoinase: puuE (ACPFMA_19410).
- Urea <=> HCO3- + Ammonia. Urea + 2 H2O <=> HCO3- + 2 Ammonia (R13420, EC 3.5.1.5). Catalysed by urease subunit alpha: ureC (ACPFMA_15245).
- Acrylic acid <=> Acrylamide. Acrylic acid + Ammonia <=> Acrylamide + H2O (R05551, EC 3.5.1.4). Catalysed by amidase: ACPFMA_11830.
- Acrylamide <=> Acrylonitrile. Acrylamide <=> Acrylonitrile + H2O (R05379, EC 4.2.1.84). Catalysed by nitrile hydratase subunit alpha: nthA (ACPFMA_11835); nitrile hydratase subunit beta: nthB (ACPFMA_11840).
- 3'-Phosphoadenylyl sulfate <=> Adenylyl sulfate. 3'-Phosphoadenylyl sulfate + H2O <=> Adenylyl sulfate + Orthophosphate (R00508, EC 3.1.3.7). Catalysed by 3'(2'), 5'-bisphosphate nucleotidase: cysQ (ACPFMA_27220).
- Thiosulfate <=> Sulfite. Thiosulfate + Cyanide ion <=> Sulfite + Thiocyanate (R01931, EC 2.8.1.1). Catalysed by thiosulfate sulfurtransferase: glpE (ACPFMA_02590).
- D-Glucose 1-phosphate <=> UDP-glucose. UTP + D-Glucose 1-phosphate <=> Diphosphate + UDP-glucose (R00289, EC 2.7.7.9). Catalysed by UTP--glucose-1-phosphate uridylyltransferase: galU (ACPFMA_16430).
- O-Phospho-L-serine <=> L-Serine. O-Phospho-L-serine + H2O <=> L-Serine + Orthophosphate (R00582, EC 3.1.3.3). Catalysed by phosphoserine phosphatase: serB (ACPFMA_26180); phosphoserine / homoserine phosphotransferase: thrH (ACPFMA_09290).
- Ethanol <=> Acetaldehyde. Ethanol + NAD+ <=> Acetaldehyde + NADH + H+ (R00754, EC 1.1.1.1). Catalysed by alcohol dehydrogenase, propanol-preferring: ACPFMA_21170.
- D-Fructose 1-phosphate <=> Glycerone phosphate. D-Fructose 1-phosphate <=> Glycerone phosphate + D-Glyceraldehyde (R02568, EC 4.1.2.13). Catalysed by fructose-bisphosphate aldolase, class II: fba.
- D-Glucose 1-phosphate <=> alpha-D-Glucose 6-phosphate (R00959, EC 5.4.2.2). Catalysed by phosphoglucomutase: pgm (ACPFMA_13540).
- Butanoyl-CoA <=> Crotonoyl-CoA. Butanoyl-CoA + FAD <=> FADH2 + Crotonoyl-CoA (R01175, EC 1.3.8.1). Catalysed by butyryl-CoA dehydrogenase: ACPFMA_13190.
- Pyridoxamine <=> Pyridoxal. Pyridoxamine + H2O + Oxygen <=> Pyridoxal + Ammonia + Hydrogen peroxide (R01710, EC 1.4.3.5). Catalysed by pyridoxamine 5'-phosphate oxidase: pdxH (ACPFMA_06565).
- Pyridoxine <=> Pyridoxal. Pyridoxine + Oxygen <=> Pyridoxal + Hydrogen peroxide (R01711, EC 1.4.3.5). Catalysed by pyridoxamine 5'-phosphate oxidase: pdxH.
- L-Homoserine <=> O-Phospho-L-homoserine. ATP + L-Homoserine <=> ADP + O-Phospho-L-homoserine (R01771, EC 2.7.1.39). Catalysed by phosphoserine / homoserine phosphotransferase: thrH.
- O-Phospho-L-homoserine <=> L-Threonine. O-Phospho-L-homoserine + H2O <=> L-Threonine + Orthophosphate (R01466, EC 4.2.3.1). Catalysed by threonine synthase: thrC (ACPFMA_23065).
- L-Homoserine <=> O-Succinyl-L-homoserine. Succinyl-CoA + L-Homoserine <=> CoA + O-Succinyl-L-homoserine (R01777, EC 2.3.1.46). Catalysed by homoserine O-acetyltransferase/O-succinyltransferase: metX (ACPFMA_01485).
- (S)-Lactaldehyde <=> (S)-Lactate. (S)-Lactaldehyde + NAD+ + H2O <=> (S)-Lactate + NADH + H+ (R01446, EC 1.2.1.22). Catalysed by lactaldehyde dehydrogenase / glycolaldehyde dehydrogenase: aldA.
- N-Succinyl-LL-2,6-diaminoheptanedioate <=> LL-2,6-Diaminoheptanedioate. N-Succinyl-LL-2,6-diaminoheptanedioate + H2O <=> Succinate + LL-2,6-Diaminoheptanedioate (R02734, EC 3.5.1.18). Catalysed by succinyl-diaminopimelate desuccinylase: dapE (ACPFMA_22730).
- LL-2,6-Diaminoheptanedioate <=> meso-2,6-Diaminoheptanedioate (R02735, EC 5.1.1.7). Catalysed by diaminopimelate epimerase: dapF (ACPFMA_00785), dapF (ACPFMA_19335).
- meso-2,6-Diaminoheptanedioate <=> L-Lysine. meso-2,6-Diaminoheptanedioate <=> L-Lysine + CO2 (R00451, EC 4.1.1.20). Catalysed by diaminopimelate decarboxylase: lysA (ACPFMA_00790), lysA (ACPFMA_09100).
- D-Fructose <=> D-Fructose 1-phosphate. Protein N(pi)-phospho-L-histidine + D-Fructose <=> Protein histidine + D-Fructose 1-phosphate (R03232, EC 2.7.1.202). Catalysed by fructose PTS system EIIBC or EIIC component: ACPFMA_24325.
- 3-Hydroxy-3-(4-methylpent-3-en-1-yl)glutaryl-CoA <=> 7-Methyl-3-oxo-6-octenoyl-CoA. 3-Hydroxy-3-(4-methylpent-3-en-1-yl)glutaryl-CoA <=> 7-Methyl-3-oxo-6-octenoyl-CoA + Acetate (R08090, EC 4.1.3.4). Catalysed by hydroxymethylglutaryl-CoA lyase: ACPFMA_11450.
- 7-Methyl-3-oxo-6-octenoyl-CoA <=> 5-Methylhex-4-enoyl-CoA + Acetyl-CoA. 7-Methyl-3-oxo-6-octenoyl-CoA + CoA <=> 5-Methylhex-4-enoyl-CoA + Acetyl-CoA (R08091, EC 2.3.1.16). Catalysed by acetyl-CoA acyltransferase: ACPFMA_12000.
- (2E)-5-Methylhexa-2,4-dienoyl-CoA <=> 3-Hydroxy-5-methylhex-4-enoyl-CoA. (2E)-5-Methylhexa-2,4-dienoyl-CoA + H2O <=> 3-Hydroxy-5-methylhex-4-enoyl-CoA (R08093, EC 4.2.1.17). Catalysed by 3-hydroxyacyl-CoA dehydrogenase / enoyl-CoA hydratase / 3-hydroxybutyryl-CoA epimerase / enoyl-CoA isomerase: fadB.
- 3-Hydroxy-5-methylhex-4-enoyl-CoA <=> 5-Methyl-3-oxo-4-hexenoyl-CoA. 3-Hydroxy-5-methylhex-4-enoyl-CoA + NAD+ <=> 5-Methyl-3-oxo-4-hexenoyl-CoA + NADH + H+ (R08094, EC 1.1.1.35). Catalysed by 3-hydroxyacyl-CoA dehydrogenase / enoyl-CoA hydratase / 3-hydroxybutyryl-CoA epimerase / enoyl-CoA isomerase: fadB.
- 5-Methyl-3-oxo-4-hexenoyl-CoA <=> 3-Methylcrotonyl-CoA. 5-Methyl-3-oxo-4-hexenoyl-CoA + CoA <=> 3-Methylcrotonyl-CoA + Acetyl-CoA (R08095, EC 2.3.1.16). Catalysed by acetyl-CoA acyltransferase: ACPFMA_12000.
- (+)-Camphor <=> (+)-exo-5-Hydroxycamphor. Reduced putidaredoxin + (+)-Camphor + Oxygen <=> (+)-exo-5-Hydroxycamphor + Oxidized putidaredoxin + H2O (R03818, EC 1.14.15.1). Catalysed by putidaredoxin---NAD+ reductase: ACPFMA_13410.
- O-Phospho-L-serine <=> 3-Phosphonooxypyruvate. O-Phospho-L-serine + 2-Oxoglutarate <=> 3-Phosphonooxypyruvate + L-Glutamate (R04173, EC 2.6.1.52). Catalysed by phosphoserine aminotransferase: serC (ACPFMA_07435).
- 2,3,4,5-Tetrahydrodipicolinate <=> (2S,4S)-4-Hydroxy-2,3,4,5-tetrahydrodipicolinate. 2,3,4,5-Tetrahydrodipicolinate + NAD+ + H2O <=> (2S,4S)-4-Hydroxy-2,3,4,5-tetrahydrodipicolinate + NADH + H+ (R04198, EC 1.17.1.8). Catalysed by 4-hydroxy-tetrahydrodipicolinate reductase: dapB (ACPFMA_04035).
- 2,3,4,5-Tetrahydrodipicolinate <=> (2S,4S)-4-Hydroxy-2,3,4,5-tetrahydrodipicolinate. 2,3,4,5-Tetrahydrodipicolinate + NADP+ + H2O <=> (2S,4S)-4-Hydroxy-2,3,4,5-tetrahydrodipicolinate + NADPH + H+ (R04199, EC 1.17.1.8). Catalysed by 4-hydroxy-tetrahydrodipicolinate reductase: dapB.
- 3-Chloro-cis,cis-muconate <=> Protoanemonin. 3-Chloro-cis,cis-muconate <=> Protoanemonin + Hydrochloric acid + CO2 (R05390, EC 5.5.1.1). Catalysed by muconate cycloisomerase: ACPFMA_17750.
- 2,3,4,5-Tetrahydrodipicolinate <=> N-Succinyl-2-L-amino-6-oxoheptanedioate. Succinyl-CoA + 2,3,4,5-Tetrahydrodipicolinate + H2O <=> CoA + N-Succinyl-2-L-amino-6-oxoheptanedioate (R04365, EC 2.3.1.117). Catalysed by 2,3,4,5-tetrahydropyridine-2,6-dicarboxylate N-succinyltransferase: dapD (ACPFMA_22705).
- Ethanol <=> Acetaldehyde. Ethanol + 2 Ferricytochrome c <=> 2 Ferrocytochrome c + Acetaldehyde + 2 H+ (R05198, EC 1.1.2.8). Catalysed by alcohol dehydrogenase (cytochrome c): exaA (ACPFMA_13985).
- 2-Chloroethanol <=> Chloroacetaldehyde. 2-Chloroethanol + 2 Ferricytochrome c <=> Chloroacetaldehyde + 2 Ferrocytochrome c + 2 H+ (R05285, EC 1.1.2.8). Catalysed by alcohol dehydrogenase (cytochrome c): exaA.
- 4-Methylmuconolactone <=> 3-Methyl-cis,cis-hexadienedioate (R05300, EC 5.5.1.1). Catalysed by muconate cycloisomerase: ACPFMA_17750.
- trans-3-Chloro-2-propene-1-ol <=> trans-3-Chloroallyl aldehyde. trans-3-Chloro-2-propene-1-ol + NAD+ <=> trans-3-Chloroallyl aldehyde + NADH + H+ (R05233, EC 1.1.1.1). Catalysed by alcohol dehydrogenase, propanol-preferring: ACPFMA_21170.
- cis-3-Chloro-2-propene-1-ol <=> cis-3-Chloroallyl aldehyde. cis-3-Chloro-2-propene-1-ol + NAD+ <=> cis-3-Chloroallyl aldehyde + NADH + H+ (R05234, EC 1.1.1.1). Catalysed by alcohol dehydrogenase, propanol-preferring: ACPFMA_21170.
- Benzoylacetyl-CoA <=> Benzoyl-CoA. Benzoylacetyl-CoA + CoA <=> Benzoyl-CoA + Acetyl-CoA (R05506, EC 2.3.1.16). Catalysed by acetyl-CoA acyltransferase: ACPFMA_12000.
- Phenylpropanoate <=> cis-3-(Carboxy-ethyl)-3,5-cyclo-hexadiene-1,2-diol. Phenylpropanoate + Oxygen + NADH + H+ <=> cis-3-(Carboxy-ethyl)-3,5-cyclo-hexadiene-1,2-diol + NAD+ (R06782, EC 1.14.12.19). Catalysed by 3-phenylpropionate/trans-cinnamate dioxygenase ferredoxin component: ACPFMA_08590.
- 4-Chlorocatechol <=> 3-Chloro-cis,cis-muconate. 4-Chlorocatechol + Oxygen <=> 3-Chloro-cis,cis-muconate (R04258, EC 1.13.11.1). Catalysed by catechol 1,2-dioxygenase: catA.
- Urea-1-carboxylate <=> CO2. Urea-1-carboxylate + H2O <=> 2 CO2 + 2 Ammonia (R00005, EC 3.5.1.54). Catalysed by allophanate hydrolase: atzF (ACPFMA_10495).
- 1-Hydroxymethylnaphthalene <=> 1-Naphthaldehyde. 1-Hydroxymethylnaphthalene + NAD+ <=> 1-Naphthaldehyde + NADH + H+ (R06917, EC 1.1.1.1). Catalysed by alcohol dehydrogenase, propanol-preferring: ACPFMA_21170.
- (2-Naphthyl)methanol <=> 2-Naphthaldehyde. (2-Naphthyl)methanol + NAD+ <=> 2-Naphthaldehyde + NADH + H+ (R06927, EC 1.1.1.1). Catalysed by alcohol dehydrogenase, propanol-preferring: ACPFMA_21170.
- Phenylacetonitrile <=> 2-Phenylacetamide. Phenylacetonitrile + H2O <=> 2-Phenylacetamide (R07854, EC 4.2.1.84). Catalysed by nitrile hydratase subunit alpha: nthA; nitrile hydratase subunit beta: nthB.
- 2-Phenylacetamide <=> Phenylacetic acid. 2-Phenylacetamide + H2O <=> Phenylacetic acid + Ammonia (R02540, EC 3.5.1.4). Catalysed by amidase: ACPFMA_11830.
- Phenylacetonitrile <=> Phenylacetic acid. Phenylacetonitrile + 2 H2O <=> Phenylacetic acid + Ammonia (R07855, EC 3.5.5.1). Catalysed by nitrilase: ACPFMA_14010.
- Bromoxynil <=> 3,5-Dibromo-4-hydroxybenzamide. Bromoxynil + H2O <=> 3,5-Dibromo-4-hydroxybenzamide (R07780, EC 4.2.1.84). Catalysed by nitrile hydratase subunit alpha: nthA; nitrile hydratase subunit beta: nthB.
- Benzonitrile <=> Benzoate. Benzonitrile + 2 H2O <=> Benzoate + Ammonia (R05591, EC 3.5.5.1). Catalysed by nitrilase: ACPFMA_14010.
- Benzonitrile <=> Benzamide. Benzonitrile + H2O <=> Benzamide (R05596, EC 4.2.1.84). Catalysed by nitrile hydratase subunit alpha: nthA; nitrile hydratase subunit beta: nthB.
- Benzamide <=> Benzoate. Benzamide + H2O <=> Benzoate + Ammonia (R05590, EC 3.5.1.4). Catalysed by amidase: ACPFMA_11830.
- 2-Fluorobenzoate <=> 2-Fluorocyclohexadiene-cis,cis-1,2-diol-1-carboxylate. 2-Fluorobenzoate + NADH + H+ + Oxygen <=> 2-Fluorocyclohexadiene-cis,cis-1,2-diol-1-carboxylate + NAD+ (R08100, EC 1.14.12.10). Catalysed by benzoate/toluate 1,2-dioxygenase subunit alpha: benA; benzoate/toluate 1,2-dioxygenase subunit beta: benB; benzoate/toluate 1,2-dioxygenase reductase component: benC.
- 2-Fluorobenzoate <=> 6-Fluorocyclohexadiene-cis,cis-1,2-diol-1-carboxylate. 2-Fluorobenzoate + NADH + H+ + Oxygen <=> 6-Fluorocyclohexadiene-cis,cis-1,2-diol-1-carboxylate + NAD+ (R08101, EC 1.14.12.10). Catalysed by benzoate/toluate 1,2-dioxygenase subunit alpha: benA; benzoate/toluate 1,2-dioxygenase subunit beta: benB; benzoate/toluate 1,2-dioxygenase reductase component: benC.
- 3-Fluorocatechol <=> 2-Fluoro-cis,cis-muconate. 3-Fluorocatechol + Oxygen <=> 2-Fluoro-cis,cis-muconate (R08114, EC 1.13.11.1). Catalysed by catechol 1,2-dioxygenase: catA.
- 4-Fluorocatechol <=> 3-Fluoro-cis,cis-muconate. 4-Fluorocatechol + Oxygen <=> 3-Fluoro-cis,cis-muconate (R08115, EC 1.13.11.1). Catalysed by catechol 1,2-dioxygenase: catA.
- 3-Fluoro-cis,cis-muconate <=> 4-Fluoromuconolactone (R08116, EC 5.5.1.1). Catalysed by muconate cycloisomerase: ACPFMA_17750.
- 3-Fluorobenzoate <=> 3-Fluorocyclohexadiene-cis,cis-1,2-diol-1-carboxylate. 3-Fluorobenzoate + NADH + Oxygen + H+ <=> 3-Fluorocyclohexadiene-cis,cis-1,2-diol-1-carboxylate + NAD+ (R08108, EC 1.14.12.10). Catalysed by benzoate/toluate 1,2-dioxygenase subunit alpha: benA; benzoate/toluate 1,2-dioxygenase subunit beta: benB; benzoate/toluate 1,2-dioxygenase reductase component: benC.
- 3-Fluorobenzoate <=> 5-Fluorocyclohexadiene-cis,cis-1,2-diol-1-carboxylate. 3-Fluorobenzoate + NADH + H+ + Oxygen <=> 5-Fluorocyclohexadiene-cis,cis-1,2-diol-1-carboxylate + NAD+ (R08109, EC 1.14.12.10). Catalysed by benzoate/toluate 1,2-dioxygenase subunit alpha: benA; benzoate/toluate 1,2-dioxygenase subunit beta: benB; benzoate/toluate 1,2-dioxygenase reductase component: benC.
- 4-Fluorobenzoate <=> 4-Fluorocyclohexadiene-cis,cis-1,2-diol-1-carboxylate. 4-Fluorobenzoate + NADH + H+ + Oxygen <=> 4-Fluorocyclohexadiene-cis,cis-1,2-diol-1-carboxylate + NAD+ (R08110, EC 1.14.12.10). Catalysed by benzoate/toluate 1,2-dioxygenase subunit alpha: benA; benzoate/toluate 1,2-dioxygenase subunit beta: benB; benzoate/toluate 1,2-dioxygenase reductase component: benC.
- Tetrachlorocatechol <=> Tetrachloro-cis,cis-muconate. Tetrachlorocatechol + Oxygen <=> Tetrachloro-cis,cis-muconate (R09134, EC 1.13.11.1). Catalysed by catechol 1,2-dioxygenase: catA.
- (-)-Camphor <=> (-)-3-exo-Hydroxycamphor. (-)-Camphor + Reduced putidaredoxin + Oxygen <=> (-)-3-exo-Hydroxycamphor + Oxidized putidaredoxin + H2O (R13092, EC 1.14.15.1). Catalysed by putidaredoxin---NAD+ reductase: ACPFMA_13410.
- 3,24-Dioxocholest-4-en-26-oyl-CoA <=> 3-Oxochol-4-en-24-oyl-CoA. 3,24-Dioxocholest-4-en-26-oyl-CoA + CoA <=> 3-Oxochol-4-en-24-oyl-CoA + Propanoyl-CoA (R13467, EC 2.3.1.16). Catalysed by acetyl-CoA acyltransferase: ACPFMA_12000.
- 3,22-Dioxochol-4-en-24-oyl-CoA <=> 3-Oxopregnene-20-carboxyl-CoA. 3,22-Dioxochol-4-en-24-oyl-CoA + CoA <=> 3-Oxopregnene-20-carboxyl-CoA + Acetyl-CoA (R13471, EC 2.3.1.16). Catalysed by acetyl-CoA acyltransferase: ACPFMA_12000.
- 3-[(3aS,4S,5R,7aS)-5-Hydroxy-7a-methyl-1-oxooctahydro-1H-inden-4-yl]-3-oxopropanoyl-CoA <=> (3aS,4S,5R,7aS)-5-Hydroxy-7a-methyl-1-oxooctahydro-1H-indene-4-carboxyl-CoA + Acetyl-CoA. 3-[(3aS,4S,5R,7aS)-5-Hydroxy-7a-methyl-1-oxooctahydro-1H-inden-4-yl]-3-oxopropanoyl-CoA + CoA <=> (3aS,4S,5R,7aS)-5-Hydroxy-7a-methyl-1-oxooctahydro-1H-indene-4-carboxyl-CoA + Acetyl-CoA (R13479, EC 2.3.1.16). Catalysed by acetyl-CoA acyltransferase: ACPFMA_12000.
- 9-Carboxy-6-methyl-3,7-dioxononanoyl-CoA <=> 7-Carboxy-4-methyl-5-oxoheptanoyl-CoA. 9-Carboxy-6-methyl-3,7-dioxononanoyl-CoA + CoA <=> 7-Carboxy-4-methyl-5-oxoheptanoyl-CoA + Acetyl-CoA (R13483, EC 2.3.1.16). Catalysed by acetyl-CoA acyltransferase: ACPFMA_12000.

## Other genes on the map
- ACPFMA_13225: CaiB/BaiF CoA transferase family protein [K01796; EC 5.1.99.4]
- sfnG (ACPFMA_12250): dimethylsulfone monooxygenase [K17228; EC 1.14.14.35]
- ACPFMA_16130: p-hydroxycinnamoyl CoA hydratase/lyase [K18383; EC 4.1.2.61]

## Modules complete in this genome
- Pentose phosphate pathway, non-oxidative phase, fructose-6P => ribose-5P (M00007)
- Entner-Doudoroff pathway, glucose-6P => glyceraldehyde-3P + pyruvate (M00008)
- Assimilatory sulfate reduction, sulfate => H2S (M00176)
- Benzoate degradation, benzoate => catechol / methylbenzoate => methylcatechol (M00551)
- Catechol ortho-cleavage, catechol => 3-oxoadipate (M00568)
- Lysine degradation, bacteria, L-lysine => glutarate => succinate/acetyl-CoA (M00957)
- Methylcitrate cycle (M00982)
